A KEGG organism pathway
Organism: Yersinia pseudotuberculosis IP 32953 (serotype 1) (Prokaryotes > Bacteria > Enterobacteria > Yersinia)
The steps and any description are KEGG's general ones. This genome's genes are matched to them by orthology.

## Reaction sequence 1
1. Acetyl-[acyl-carrier protein] + Malonyl-[acyl-carrier protein] => Acetoacetyl-[acp]. Acetyl-[acyl-carrier protein] + Malonyl-[acyl-carrier protein] <=> Acetoacetyl-[acp] + CO2 + Acyl-carrier protein (R04355, EC 2.3.1.179, 2.3.1.41). Catalysed by 3-oxoacyl-[acyl-carrier-protein] synthase I: BZ17_1043, fabB (BZ17_4013); 3-oxoacyl-[acyl-carrier-protein] synthase II: fabF (BZ17_1070), fabF (BZ17_4167).
2. Acetoacetyl-[acp] => (3R)-3-Hydroxybutanoyl-[acyl-carrier protein]. (3R)-3-Hydroxybutanoyl-[acyl-carrier protein] + NADP+ <=> Acetoacetyl-[acp] + NADPH + H+ (R04533, EC 1.1.1.100). Catalysed by 3-oxoacyl-[acyl-carrier protein] reductase: BZ17_1042, fabG (BZ17_4165).
3. (3R)-3-Hydroxybutanoyl-[acyl-carrier protein] => But-2-enoyl-[acyl-carrier protein]. (3R)-3-Hydroxybutanoyl-[acyl-carrier protein] <=> But-2-enoyl-[acyl-carrier protein] + H2O (R04428, EC 4.2.1.59). Catalysed by 3-hydroxyacyl-[acyl-carrier protein] dehydratase / trans-2-decenoyl-[acyl-carrier protein] isomerase: fabA (BZ17_1068); 3-hydroxyacyl-[acyl-carrier-protein] dehydratase: BZ17_1044, fabZ (BZ17_3629).
4. But-2-enoyl-[acyl-carrier protein] => Butyryl-[acp]. Butyryl-[acp] + NAD+ <=> But-2-enoyl-[acyl-carrier protein] + NADH + H+ (R04429, EC 1.3.1.9). Catalysed by enoyl-[acyl-carrier protein] reductase / trans-2-enoyl-CoA reductase (NAD+): BZ17_2626.
5. Butyryl-[acp] + Malonyl-[acyl-carrier protein] => 3-Oxohexanoyl-[acp]. Butyryl-[acp] + Malonyl-[acyl-carrier protein] <=> 3-Oxohexanoyl-[acp] + CO2 + Acyl-carrier protein (R04952, EC 2.3.1.179, 2.3.1.41). Catalysed by 3-oxoacyl-[acyl-carrier-protein] synthase I: BZ17_1043, fabB; 3-oxoacyl-[acyl-carrier-protein] synthase II: fabF.
6. 3-Oxohexanoyl-[acp] => (3R)-3-Hydroxyhexanoyl-[acyl-carrier protein]. (3R)-3-Hydroxyhexanoyl-[acyl-carrier protein] + NADP+ <=> 3-Oxohexanoyl-[acp] + NADPH + H+ (R04953, EC 1.1.1.100). Catalysed by 3-oxoacyl-[acyl-carrier protein] reductase: BZ17_1042, fabG.
7. (3R)-3-Hydroxyhexanoyl-[acyl-carrier protein] => trans-Hex-2-enoyl-[acp]. (3R)-3-Hydroxyhexanoyl-[acyl-carrier protein] <=> trans-Hex-2-enoyl-[acp] + H2O (R04954, EC 4.2.1.59). Catalysed by 3-hydroxyacyl-[acyl-carrier protein] dehydratase / trans-2-decenoyl-[acyl-carrier protein] isomerase: fabA; 3-hydroxyacyl-[acyl-carrier-protein] dehydratase: BZ17_1044, fabZ.
8. trans-Hex-2-enoyl-[acp] => Hexanoyl-[acp]. Hexanoyl-[acp] + NAD+ <=> trans-Hex-2-enoyl-[acp] + NADH + H+ (R04955, EC 1.3.1.9). Catalysed by enoyl-[acyl-carrier protein] reductase / trans-2-enoyl-CoA reductase (NAD+): BZ17_2626.
9. Hexanoyl-[acp] + Malonyl-[acyl-carrier protein] => 3-Oxooctanoyl-[acp]. Hexanoyl-[acp] + Malonyl-[acyl-carrier protein] <=> 3-Oxooctanoyl-[acp] + CO2 + Acyl-carrier protein (R04957, EC 2.3.1.179, 2.3.1.41). Catalysed by 3-oxoacyl-[acyl-carrier-protein] synthase I: BZ17_1043, fabB; 3-oxoacyl-[acyl-carrier-protein] synthase II: fabF.
10. 3-Oxooctanoyl-[acp] => (3R)-3-Hydroxyoctanoyl-[acyl-carrier protein]. (3R)-3-Hydroxyoctanoyl-[acyl-carrier protein] + NADP+ <=> 3-Oxooctanoyl-[acp] + NADPH + H+ (R04536, EC 1.1.1.100). Catalysed by 3-oxoacyl-[acyl-carrier protein] reductase: BZ17_1042, fabG.
11. (3R)-3-Hydroxyoctanoyl-[acyl-carrier protein] => trans-Oct-2-enoyl-[acp]. (3R)-3-Hydroxyoctanoyl-[acyl-carrier protein] <=> trans-Oct-2-enoyl-[acp] + H2O (R04537, EC 4.2.1.59). Catalysed by 3-hydroxyacyl-[acyl-carrier protein] dehydratase / trans-2-decenoyl-[acyl-carrier protein] isomerase: fabA; 3-hydroxyacyl-[acyl-carrier-protein] dehydratase: BZ17_1044, fabZ.
12. trans-Oct-2-enoyl-[acp] => Octanoyl-[acp]. Octanoyl-[acp] + NAD+ <=> trans-Oct-2-enoyl-[acp] + NADH + H+ (R04958, EC 1.3.1.9). Catalysed by enoyl-[acyl-carrier protein] reductase / trans-2-enoyl-CoA reductase (NAD+): BZ17_2626.
13. Octanoyl-[acp] + Malonyl-[acyl-carrier protein] => 3-Oxodecanoyl-[acp]. Octanoyl-[acp] + Malonyl-[acyl-carrier protein] <=> 3-Oxodecanoyl-[acp] + CO2 + Acyl-carrier protein (R04960, EC 2.3.1.179, 2.3.1.41). Catalysed by 3-oxoacyl-[acyl-carrier-protein] synthase I: BZ17_1043, fabB; 3-oxoacyl-[acyl-carrier-protein] synthase II: fabF.
14. 3-Oxodecanoyl-[acp] => (3R)-3-Hydroxydecanoyl-[acyl-carrier protein]. (3R)-3-Hydroxydecanoyl-[acyl-carrier protein] + NADP+ <=> 3-Oxodecanoyl-[acp] + NADPH (R04534, EC 1.1.1.100). Catalysed by 3-oxoacyl-[acyl-carrier protein] reductase: BZ17_1042, fabG.
15. (3R)-3-Hydroxydecanoyl-[acyl-carrier protein] => trans-Dec-2-enoyl-[acp]. (3R)-3-Hydroxydecanoyl-[acyl-carrier protein] <=> trans-Dec-2-enoyl-[acp] + H2O (R04535, EC 4.2.1.59). Catalysed by 3-hydroxyacyl-[acyl-carrier protein] dehydratase / trans-2-decenoyl-[acyl-carrier protein] isomerase: fabA; 3-hydroxyacyl-[acyl-carrier-protein] dehydratase: BZ17_1044, fabZ.
16. trans-Dec-2-enoyl-[acp] => Decanoyl-[acp]. Decanoyl-[acp] + NAD+ <=> trans-Dec-2-enoyl-[acp] + NADH + H+ (R04961, EC 1.3.1.9). Catalysed by enoyl-[acyl-carrier protein] reductase / trans-2-enoyl-CoA reductase (NAD+): BZ17_2626.
17. Decanoyl-[acp] + Malonyl-[acyl-carrier protein] => 3-Oxododecanoyl-[acp]. Decanoyl-[acp] + Malonyl-[acyl-carrier protein] <=> 3-Oxododecanoyl-[acp] + CO2 + Acyl-carrier protein (R04963, EC 2.3.1.179, 2.3.1.41). Catalysed by 3-oxoacyl-[acyl-carrier-protein] synthase I: BZ17_1043, fabB; 3-oxoacyl-[acyl-carrier-protein] synthase II: fabF.
18. 3-Oxododecanoyl-[acp] => (3R)-3-Hydroxydodecanoyl-[acyl-carrier protein]. (3R)-3-Hydroxydodecanoyl-[acyl-carrier protein] + NADP+ <=> 3-Oxododecanoyl-[acp] + NADPH + H+ (R04964, EC 1.1.1.100). Catalysed by 3-oxoacyl-[acyl-carrier protein] reductase: BZ17_1042, fabG.
19. (3R)-3-Hydroxydodecanoyl-[acyl-carrier protein] => trans-Dodec-2-enoyl-[acp]. (3R)-3-Hydroxydodecanoyl-[acyl-carrier protein] <=> trans-Dodec-2-enoyl-[acp] + H2O (R04965, EC 4.2.1.59). Catalysed by 3-hydroxyacyl-[acyl-carrier protein] dehydratase / trans-2-decenoyl-[acyl-carrier protein] isomerase: fabA; 3-hydroxyacyl-[acyl-carrier-protein] dehydratase: BZ17_1044, fabZ.
20. trans-Dodec-2-enoyl-[acp] => Dodecanoyl-[acyl-carrier protein]. Dodecanoyl-[acyl-carrier protein] + NAD+ <=> trans-Dodec-2-enoyl-[acp] + NADH + H+ (R04724, EC 1.3.1.9). Catalysed by enoyl-[acyl-carrier protein] reductase / trans-2-enoyl-CoA reductase (NAD+): BZ17_2626.
21. Dodecanoyl-[acyl-carrier protein] + Malonyl-[acyl-carrier protein] => 3-Oxotetradecanoyl-[acp]. Dodecanoyl-[acyl-carrier protein] + Malonyl-[acyl-carrier protein] <=> 3-Oxotetradecanoyl-[acp] + CO2 + Acyl-carrier protein (R04726, EC 2.3.1.179, 2.3.1.41). Catalysed by 3-oxoacyl-[acyl-carrier-protein] synthase I: BZ17_1043, fabB; 3-oxoacyl-[acyl-carrier-protein] synthase II: fabF.
22. 3-Oxotetradecanoyl-[acp] => (3R)-3-Hydroxytetradecanoyl-[acyl-carrier protein]. (3R)-3-Hydroxytetradecanoyl-[acyl-carrier protein] + NADP+ <=> 3-Oxotetradecanoyl-[acp] + NADPH + H+ (R04566, EC 1.1.1.100). Catalysed by 3-oxoacyl-[acyl-carrier protein] reductase: BZ17_1042, fabG.
23. (3R)-3-Hydroxytetradecanoyl-[acyl-carrier protein] => trans-Tetradec-2-enoyl-[acp]. (3R)-3-Hydroxytetradecanoyl-[acyl-carrier protein] <=> trans-Tetradec-2-enoyl-[acp] + H2O (R04568, EC 4.2.1.59). Catalysed by 3-hydroxyacyl-[acyl-carrier protein] dehydratase / trans-2-decenoyl-[acyl-carrier protein] isomerase: fabA; 3-hydroxyacyl-[acyl-carrier-protein] dehydratase: BZ17_1044, fabZ.
24. trans-Tetradec-2-enoyl-[acp] => Tetradecanoyl-[acp]. Tetradecanoyl-[acp] + NAD+ <=> trans-Tetradec-2-enoyl-[acp] + NADH + H+ (R04966, EC 1.3.1.9). Catalysed by enoyl-[acyl-carrier protein] reductase / trans-2-enoyl-CoA reductase (NAD+): BZ17_2626.
25. Tetradecanoyl-[acp] + Malonyl-[acyl-carrier protein] => 3-Oxohexadecanoyl-[acp]. Tetradecanoyl-[acp] + Malonyl-[acyl-carrier protein] <=> 3-Oxohexadecanoyl-[acp] + CO2 + Acyl-carrier protein (R04968, EC 2.3.1.179, 2.3.1.41). Catalysed by 3-oxoacyl-[acyl-carrier-protein] synthase I: BZ17_1043, fabB; 3-oxoacyl-[acyl-carrier-protein] synthase II: fabF.
26. 3-Oxohexadecanoyl-[acp] => (3R)-3-Hydroxypalmitoyl-[acyl-carrier protein]. (3R)-3-Hydroxypalmitoyl-[acyl-carrier protein] + NADP+ <=> 3-Oxohexadecanoyl-[acp] + NADPH + H+ (R04543, EC 1.1.1.100). Catalysed by 3-oxoacyl-[acyl-carrier protein] reductase: BZ17_1042, fabG.
27. (3R)-3-Hydroxypalmitoyl-[acyl-carrier protein] => trans-Hexadec-2-enoyl-[acp]. (3R)-3-Hydroxypalmitoyl-[acyl-carrier protein] <=> trans-Hexadec-2-enoyl-[acp] + H2O (R04544, EC 4.2.1.59). Catalysed by 3-hydroxyacyl-[acyl-carrier protein] dehydratase / trans-2-decenoyl-[acyl-carrier protein] isomerase: fabA; 3-hydroxyacyl-[acyl-carrier-protein] dehydratase: BZ17_1044, fabZ.
28. trans-Hexadec-2-enoyl-[acp] => Hexadecanoyl-[acp]. Hexadecanoyl-[acp] + NAD+ <=> trans-Hexadec-2-enoyl-[acp] + NADH + H+ (R04969, EC 1.3.1.9). Catalysed by enoyl-[acyl-carrier protein] reductase / trans-2-enoyl-CoA reductase (NAD+): BZ17_2626.

## Reaction sequence 2 (genes listed for only part of it)
1. Palmitoyl-CoA => trans-Hexadec-2-enoyl-CoA. Palmitoyl-CoA + FAD <=> trans-Hexadec-2-enoyl-CoA + FADH2 (R01279, EC 1.3.99.-). Catalysed by acyl-CoA dehydrogenase: BZ17_1663.
2. trans-Hexadec-2-enoyl-CoA <=> (S)-3-Hydroxyhexadecanoyl-CoA. (S)-3-Hydroxyhexadecanoyl-CoA <=> trans-Hexadec-2-enoyl-CoA + H2O (R04738, EC 4.2.1.17). Catalysed by 3-hydroxyacyl-CoA dehydrogenase / enoyl-CoA hydratase / 3-hydroxybutyryl-CoA epimerase: fadJ (BZ17_4003); 3-hydroxyacyl-CoA dehydrogenase / enoyl-CoA hydratase / 3-hydroxybutyryl-CoA epimerase / enoyl-CoA isomerase: fadB (BZ17_2316).
3. (S)-3-Hydroxyhexadecanoyl-CoA <=> 3-Oxopalmitoyl-CoA. (S)-3-Hydroxyhexadecanoyl-CoA + NAD+ <=> 3-Oxopalmitoyl-CoA + NADH + H+ (R04737, EC 1.1.1.35). Catalysed by 3-hydroxyacyl-CoA dehydrogenase / enoyl-CoA hydratase / 3-hydroxybutyryl-CoA epimerase: fadJ; 3-hydroxyacyl-CoA dehydrogenase / enoyl-CoA hydratase / 3-hydroxybutyryl-CoA epimerase / enoyl-CoA isomerase: fadB.
4. 3-Oxopalmitoyl-CoA <=> Tetradecanoyl-CoA + Acetyl-CoA. Tetradecanoyl-CoA + Acetyl-CoA <=> CoA + 3-Oxopalmitoyl-CoA (R03991, EC 2.3.1.16). Catalysed by acetyl-CoA acyltransferase: fadA (BZ17_2317), fadI (BZ17_4002).
5. Tetradecanoyl-CoA => trans-Tetradec-2-enoyl-CoA. Tetradecanoyl-CoA + FAD <=> trans-Tetradec-2-enoyl-CoA + FADH2 (R03990, EC 1.3.99.-). Catalysed by acyl-CoA dehydrogenase: BZ17_1663.
6. trans-Tetradec-2-enoyl-CoA <=> (S)-3-Hydroxytetradecanoyl-CoA. (S)-3-Hydroxytetradecanoyl-CoA <=> trans-Tetradec-2-enoyl-CoA + H2O (R04740, EC 4.2.1.17). Catalysed by 3-hydroxyacyl-CoA dehydrogenase / enoyl-CoA hydratase / 3-hydroxybutyryl-CoA epimerase: fadJ; 3-hydroxyacyl-CoA dehydrogenase / enoyl-CoA hydratase / 3-hydroxybutyryl-CoA epimerase / enoyl-CoA isomerase: fadB.
7. (S)-3-Hydroxytetradecanoyl-CoA <=> 3-Oxotetradecanoyl-CoA. (S)-3-Hydroxytetradecanoyl-CoA + NAD+ <=> 3-Oxotetradecanoyl-CoA + NADH (R04739, EC 1.1.1.35). Catalysed by 3-hydroxyacyl-CoA dehydrogenase / enoyl-CoA hydratase / 3-hydroxybutyryl-CoA epimerase: fadJ; 3-hydroxyacyl-CoA dehydrogenase / enoyl-CoA hydratase / 3-hydroxybutyryl-CoA epimerase / enoyl-CoA isomerase: fadB.
8. 3-Oxotetradecanoyl-CoA <=> Lauroyl-CoA + Acetyl-CoA. Lauroyl-CoA + Acetyl-CoA <=> CoA + 3-Oxotetradecanoyl-CoA (R03858, EC 2.3.1.16). Catalysed by acetyl-CoA acyltransferase: fadA, fadI.
9. Lauroyl-CoA => 2-trans-Dodecenoyl-CoA. Lauroyl-CoA + FAD <=> 2-trans-Dodecenoyl-CoA + FADH2 (R03857, EC 1.3.99.-). Catalysed by acyl-CoA dehydrogenase: BZ17_1663.
10. 2-trans-Dodecenoyl-CoA <=> (S)-3-Hydroxydodecanoyl-CoA. (S)-3-Hydroxydodecanoyl-CoA <=> 2-trans-Dodecenoyl-CoA + H2O (R04170, EC 4.2.1.17). Catalysed by 3-hydroxyacyl-CoA dehydrogenase / enoyl-CoA hydratase / 3-hydroxybutyryl-CoA epimerase: fadJ; 3-hydroxyacyl-CoA dehydrogenase / enoyl-CoA hydratase / 3-hydroxybutyryl-CoA epimerase / enoyl-CoA isomerase: fadB.
11. (S)-3-Hydroxydodecanoyl-CoA <=> 3-Oxododecanoyl-CoA. (S)-3-Hydroxydodecanoyl-CoA + NAD+ <=> 3-Oxododecanoyl-CoA + NADH + H+ (R04741, EC 1.1.1.35). Catalysed by 3-hydroxyacyl-CoA dehydrogenase / enoyl-CoA hydratase / 3-hydroxybutyryl-CoA epimerase: fadJ; 3-hydroxyacyl-CoA dehydrogenase / enoyl-CoA hydratase / 3-hydroxybutyryl-CoA epimerase / enoyl-CoA isomerase: fadB.
12. 3-Oxododecanoyl-CoA <=> Decanoyl-CoA + Acetyl-CoA. Decanoyl-CoA + Acetyl-CoA <=> CoA + 3-Oxododecanoyl-CoA (R04742, EC 2.3.1.16). Catalysed by acetyl-CoA acyltransferase: fadA, fadI.
13. Decanoyl-CoA => trans-Dec-2-enoyl-CoA. Decanoyl-CoA + FAD <=> trans-Dec-2-enoyl-CoA + FADH2 (R04754, EC 1.3.99.-). Catalysed by acyl-CoA dehydrogenase: BZ17_1663.
14. trans-Dec-2-enoyl-CoA <=> (S)-Hydroxydecanoyl-CoA. (S)-Hydroxydecanoyl-CoA <=> trans-Dec-2-enoyl-CoA + H2O (R04744, EC 4.2.1.17). Catalysed by 3-hydroxyacyl-CoA dehydrogenase / enoyl-CoA hydratase / 3-hydroxybutyryl-CoA epimerase: fadJ; 3-hydroxyacyl-CoA dehydrogenase / enoyl-CoA hydratase / 3-hydroxybutyryl-CoA epimerase / enoyl-CoA isomerase: fadB.
15. (S)-Hydroxydecanoyl-CoA <=> 3-Oxodecanoyl-CoA. Reaction R04743. No gene is listed for this step.
16. 3-Oxodecanoyl-CoA <=> Octanoyl-CoA + Acetyl-CoA. Octanoyl-CoA + Acetyl-CoA <=> CoA + 3-Oxodecanoyl-CoA (R03778, EC 2.3.1.16). Catalysed by acetyl-CoA acyltransferase: fadA, fadI.
17. Octanoyl-CoA => trans-Oct-2-enoyl-CoA. Octanoyl-CoA + FAD <=> trans-Oct-2-enoyl-CoA + FADH2 (R03777, EC 1.3.99.-). Catalysed by acyl-CoA dehydrogenase: BZ17_1663.
18. trans-Oct-2-enoyl-CoA <=> (S)-3-Hydroxyoctanoyl-CoA. (S)-3-Hydroxyoctanoyl-CoA <=> trans-Oct-2-enoyl-CoA + H2O (R04746, EC 4.2.1.17). Catalysed by 3-hydroxyacyl-CoA dehydrogenase / enoyl-CoA hydratase / 3-hydroxybutyryl-CoA epimerase: fadJ; 3-hydroxyacyl-CoA dehydrogenase / enoyl-CoA hydratase / 3-hydroxybutyryl-CoA epimerase / enoyl-CoA isomerase: fadB.
19. (S)-3-Hydroxyoctanoyl-CoA <=> 3-Oxooctanoyl-CoA. (S)-3-Hydroxyoctanoyl-CoA + NAD+ <=> 3-Oxooctanoyl-CoA + NADH + H+ (R04745, EC 1.1.1.35). Catalysed by 3-hydroxyacyl-CoA dehydrogenase / enoyl-CoA hydratase / 3-hydroxybutyryl-CoA epimerase: fadJ; 3-hydroxyacyl-CoA dehydrogenase / enoyl-CoA hydratase / 3-hydroxybutyryl-CoA epimerase / enoyl-CoA isomerase: fadB.
20. 3-Oxooctanoyl-CoA <=> Hexanoyl-CoA + Acetyl-CoA. Hexanoyl-CoA + Acetyl-CoA <=> CoA + 3-Oxooctanoyl-CoA (R04747, EC 2.3.1.16). Catalysed by acetyl-CoA acyltransferase: fadA, fadI.
21. Hexanoyl-CoA => trans-Hex-2-enoyl-CoA. Hexanoyl-CoA + FAD <=> trans-Hex-2-enoyl-CoA + FADH2 (R04751, EC 1.3.99.-). Catalysed by acyl-CoA dehydrogenase: BZ17_1663.
22. trans-Hex-2-enoyl-CoA <=> (S)-Hydroxyhexanoyl-CoA. (S)-Hydroxyhexanoyl-CoA <=> trans-Hex-2-enoyl-CoA + H2O (R04749, EC 4.2.1.17). Catalysed by 3-hydroxyacyl-CoA dehydrogenase / enoyl-CoA hydratase / 3-hydroxybutyryl-CoA epimerase: fadJ; 3-hydroxyacyl-CoA dehydrogenase / enoyl-CoA hydratase / 3-hydroxybutyryl-CoA epimerase / enoyl-CoA isomerase: fadB.
23. (S)-Hydroxyhexanoyl-CoA <=> 3-Oxohexanoyl-CoA. (S)-Hydroxyhexanoyl-CoA + NAD+ <=> 3-Oxohexanoyl-CoA + NADH + H+ (R04748, EC 1.1.1.35). Catalysed by 3-hydroxyacyl-CoA dehydrogenase / enoyl-CoA hydratase / 3-hydroxybutyryl-CoA epimerase: fadJ; 3-hydroxyacyl-CoA dehydrogenase / enoyl-CoA hydratase / 3-hydroxybutyryl-CoA epimerase / enoyl-CoA isomerase: fadB.
24. 3-Oxohexanoyl-CoA <=> Butanoyl-CoA + Acetyl-CoA. Acetyl-CoA + Butanoyl-CoA <=> CoA + 3-Oxohexanoyl-CoA (R01177, EC 2.3.1.16). Catalysed by acetyl-CoA acyltransferase: fadA, fadI.
25. Butanoyl-CoA <=> Crotonoyl-CoA. Butanoyl-CoA + FAD <=> FADH2 + Crotonoyl-CoA (R01175, EC 1.3.99.-). Catalysed by acyl-CoA dehydrogenase: BZ17_1663.
26. Crotonoyl-CoA <=> (S)-3-Hydroxybutanoyl-CoA. (S)-3-Hydroxybutanoyl-CoA <=> Crotonoyl-CoA + H2O (R03026, EC 4.2.1.17). Catalysed by 3-hydroxyacyl-CoA dehydrogenase / enoyl-CoA hydratase / 3-hydroxybutyryl-CoA epimerase: fadJ; 3-hydroxyacyl-CoA dehydrogenase / enoyl-CoA hydratase / 3-hydroxybutyryl-CoA epimerase / enoyl-CoA isomerase: fadB.
27. (S)-3-Hydroxybutanoyl-CoA <=> Acetoacetyl-CoA. (S)-3-Hydroxybutanoyl-CoA + NAD+ <=> Acetoacetyl-CoA + NADH + H+ (R01975, EC 1.1.1.35). Catalysed by 3-hydroxyacyl-CoA dehydrogenase / enoyl-CoA hydratase / 3-hydroxybutyryl-CoA epimerase: fadJ; 3-hydroxyacyl-CoA dehydrogenase / enoyl-CoA hydratase / 3-hydroxybutyryl-CoA epimerase / enoyl-CoA isomerase: fadB.
28. Acetoacetyl-CoA <=> Acetyl-CoA. 2 Acetyl-CoA <=> CoA + Acetoacetyl-CoA (R00238, EC 2.3.1.16). Catalysed by acetyl-CoA acyltransferase: fadA, fadI.

## Reaction sequence 3 (genes listed for only part of it)
1. Acetyl-CoA => Malonyl-CoA. ATP + Acetyl-CoA + HCO3- <=> ADP + Orthophosphate + Malonyl-CoA (R00742, EC 6.4.1.2). Catalysed by acetyl-CoA carboxylase, biotin carboxylase subunit: accC (BZ17_3029); acetyl-CoA carboxylase carboxyl transferase subunit alpha: accA (BZ17_3634); acetyl-CoA carboxylase carboxyl transferase subunit beta: accD (BZ17_4023); acetyl-CoA carboxylase biotin carboxyl carrier protein: accB (BZ17_3030).
2. Malonyl-CoA => Malonyl-[acyl-carrier protein]. Malonyl-CoA + Acyl-carrier protein <=> CoA + Malonyl-[acyl-carrier protein] (R01626, EC 2.3.1.39). Catalysed by [acyl-carrier-protein] S-malonyltransferase: pksC (BZ17_1035), fabD (BZ17_4164).
3. From the substrate of step 1: Acetyl-CoA => Acetyl-[acyl-carrier protein]. Reaction R01624. No gene is listed for this step.
4. Acetyl-[acyl-carrier protein] + Malonyl-[acyl-carrier protein] => Acetoacetyl-[acp]. Reaction R04355 (BZ17_1043, fabB, fabF), as in step 1 of reaction sequence 1.
- Alternative to steps 3-4: Acetyl-CoA + Malonyl-[acyl-carrier protein] => Acetoacetyl-[acp]. Acetyl-CoA + Malonyl-[acyl-carrier protein] <=> Acetoacetyl-[acp] + CoA + CO2 (R10707, EC 2.3.1.180). Catalysed by 3-oxoacyl-[acyl-carrier-protein] synthase III: fabH (BZ17_4163), BZ17_498.

## Further reactions
- Hexadecanoic acid => Palmitoyl-CoA. ATP + Hexadecanoic acid + CoA <=> AMP + Palmitoyl-CoA + Diphosphate (R01280, EC 6.2.1.3). Catalysed by long-chain-fatty-acid---CoA ligase: BZ17_1881, BZ17_407.
- Hexadecanoyl-[acp] => 3-Oxostearoyl-[acp]. Hexadecanoyl-[acp] + Malonyl-[acyl-carrier protein] <=> 3-Oxostearoyl-[acp] + Acyl-carrier protein + CO2 (R07762, EC 2.3.1.179, 2.3.1.41). Catalysed by 3-oxoacyl-[acyl-carrier-protein] synthase I: BZ17_1043, fabB; 3-oxoacyl-[acyl-carrier-protein] synthase II: fabF.
- 3-Oxostearoyl-[acp] => (3R)-3-Hydroxyoctadecanoyl-[acyl-carrier protein]. 3-Oxostearoyl-[acp] + NADPH + H+ <=> (3R)-3-Hydroxyoctadecanoyl-[acyl-carrier protein] + NADP+ (R07763, EC 1.1.1.100). Catalysed by 3-oxoacyl-[acyl-carrier protein] reductase: BZ17_1042, fabG.
- (3R)-3-Hydroxyoctadecanoyl-[acyl-carrier protein] => (2E)-Octadecenoyl-[acp]. (3R)-3-Hydroxyoctadecanoyl-[acyl-carrier protein] <=> (2E)-Octadecenoyl-[acp] + H2O (R07764, EC 2.3.1.-, 4.2.1.-). Catalysed by 3-hydroxyacyl-[acyl-carrier-protein] dehydratase: BZ17_1044, fabZ.

The pathway described above: Fatty acid metabolism - Yersinia pseudotuberculosis IP 32953 (serotype 1)
KEGG pathway ypo01212
Class: Pathway map

## Modules complete in this genome
- beta-Oxidation, acyl-CoA synthesis (M00086)
- Fatty acid biosynthesis, initiation (M00082)
- Fatty acid biosynthesis, elongation (M00083)
- beta-Oxidation (M00087)
